Cardiolipin Biosynthesis CL(i-12:0/i-16:0/i-24:0/i-16:0) (SMP0052670, PW053578)

Organism: Homo sapiens
Category: Disease

Reactions and transport
1. NADH + Dihydroxyacetone phosphate + Hydrogen Ion => NAD + Glycerol 3-phosphate; enzyme: Glycerol-3-phosphate dehydrogenase [NAD(+)], cytoplasmic (GPD1)
2. Isododecanoyl-CoA + Glycerol 3-phosphate => Coenzyme A + LPA(i-12:0/0:0); enzyme: Glycerol-3-phosphate acyltransferase 1, mitochondrial (GPAM)
3. LPA(i-12:0/0:0) + Isohexadecanoyl-CoA => Coenzyme A + PA(i-12:0/i-16:0); enzyme: 1-acyl-sn-glycerol-3-phosphate acyltransferase epsilon (AGPAT5)
4. Cytidine triphosphate + PA(i-12:0/i-16:0) => CDP-DG(i-12:0/i-16:0) + Pyrophosphate; enzyme: Phosphatidate cytidylyltransferase 2 (CDS2); EC 2.7.7.41
5. CDP-DG(i-12:0/i-16:0) + Glycerol 3-phosphate => Cytidine monophosphate + PGP(i-12:0/i-16:0); enzyme: CDP-diacylglycerol--glycerol-3-phosphate 3-phosphatidyltransferase, mitochondrial (PGS1); EC 2.7.8.5
6. Water + PGP(i-12:0/i-16:0) => PG(i-12:0/i-16:0) + Phosphate; enzyme: Phosphatidylglycerophosphatase and protein-tyrosine phosphatase 1 (PTPMT1)
7. PG(i-12:0/i-16:0) + CDP-DG(i-24:0/i-16:0) => Cytidine monophosphate + CL(i-12:0/i-16:0/i-24:0/i-16:0); enzyme: Cardiolipin synthase (CRLS1)

Linked pathways
Glycolysis via Dihydroxyacetone phosphate

Proteins
Phosphatidate cytidylyltransferase 2 (CDS2, O95674); Cardiolipin synthase (CRLS1, Q9UJA2); CDP-diacylglycerol--glycerol-3-phosphate 3-phosphatidyltransferase, mitochondrial (PGS1, Q32NB8); Glycerol-3-phosphate acyltransferase 1, mitochondrial (GPAM, Q9HCL2); Glycerol-3-phosphate dehydrogenase [NAD(+)], cytoplasmic (GPD1, P21695); Phosphatidylglycerophosphatase and protein-tyrosine phosphatase 1 (PTPMT1, Q8WUK0); 1-acyl-sn-glycerol-3-phosphate acyltransferase epsilon (AGPAT5, Q9NUQ2)

Metabolites
CDP-DG(i-12:0/i-16:0); CDP-DG(i-24:0/i-16:0); CL(i-12:0/i-16:0/i-24:0/i-16:0); Coenzyme A; Cytidine monophosphate; Cytidine triphosphate; Dihydroxyacetone phosphate; Glycerol 3-phosphate; Hydrogen Ion; Isododecanoyl-CoA; Isohexadecanoyl-CoA; LPA(i-12:0/0:0); NAD; NADH; PA(i-12:0/i-16:0); PG(i-12:0/i-16:0); PGP(i-12:0/i-16:0); Phosphate; Pyrophosphate; Water

Description
Cardiolipin (CL) is an important component of the inner mitochondrial membrane where it constitutes about 20% of the total lipid composition. It is essential for the optimal function of numerous enzymes that are involved in mitochondrial energy metabolism. (Wikipedia) Cardiolipin biosynthesis occurs mainly in the mitochondria, but there also exists an alternative synthesis route for CDP-diacylglycerol that takes place in the endoplasmic reticulum. This second route may supplement this pathway. All membrane-localized enzymes are coloured dark green in the image. First, dihydroxyacetone phosphate (or glycerone phosphate) from glycolysis is used by the cytosolic enzyme glycerol-3-phosphate dehydrogenase [NAD(+)] to synthesize sn-glycerol 3-phosphate. Second, the mitochondrial outer membrane enzyme glycerol-3-phosphate acyltransferase esterifies an acyl-group to the sn-1 position of sn-glycerol 3-phosphate to form 1-acyl-sn-glycerol 3-phosphate (lysophosphatidic acid or LPA). Third, the enzyme 1-acyl-sn-glycerol-3-phosphate acyltransferase converts LPA into phosphatidic acid (PA or 1,2-diacyl-sn-glycerol 3-phosphate) by esterifying an acyl-group to the sn-2 position of the glycerol backbone. PA is then transferred to the inner mitochondrial membrane to continue cardiolipin synthesis. Fourth, magnesium-dependent phosphatidate cytidylyltransferase catalyzes the conversion of PA into CDP-diacylglycerol. Fifth, CDP-diacylglycerol--glycerol-3-phosphate 3-phosphatidyltransferase synthesizes phosphatidylglycerophosphate (PGP). Sixth, phosphatidylglycerophosphatase and protein-tyrosine phosphatase dephosphorylates PGP to form phosphatidylglycerol (PG). Last, cardiolipin synthase catalyzes the synthesis of cardiolipin by transferring a phosphatidyl group from a second CDP-diacylglycerol to PG. It requires a divalent metal cation cofactor. Newly synthesized cardiolipins undergo remodeling, a process carried out by the enzyme tafazzin. A mutated tafazzin gene disrupts this post-synthetic remodeling and causes Barth syndrome (BTHS), an X-linked human disease (PMID: 16973164). BTHS patients seem to lack acyl specificity and consequently, many potential cardiolipin species can exist (PMID: 16226238).

References
PMID 16678169, PMID 21173190, PMID 22409430, PMID 18238778, PMID 16460752, PMID 24549054, PMID 7772607, PMID 14702039, PMID 17974005